Transport, Extracellular in Homo sapiens (part 3 of 3)
Subsystem of RECON1 (zakandrewking/Theseus), a genome-scale metabolic model of Homo sapiens. It holds 537 reactions and 194 genes.

- Inosine [extracellular space] + 2 Sodium [extracellular space] => Inosine [cytosol] + 2 Sodium [cytosol]. inosine transport in via sodium (1:2) symport, encoded by SLC28A3.
- keratan sulfate II (core 2-linked) [Golgi apparatus] => keratan sulfate II (core 2-linked) [extracellular space]. keratan sulfate II (core2) transport, golgi to extracellular, no gene assigned.
- keratan sulfate II (core 4-linked) [Golgi apparatus] => keratan sulfate II (core 4-linked) [extracellular space]. keratan sulfate II (core4) transport, golgi to extracellular, no gene assigned.
- keratan sulfate I [Golgi apparatus] => keratan sulfate I [extracellular space]. keratan sulfate I transport, golgi to extracellular, no gene assigned.
- H+ [extracellular space] + L-Lactate [extracellular space] <=> H+ [cytosol] + L-Lactate [cytosol]. L-lactate reversible transport via proton symport, encoded by SLC16A1 or SLC16A7 or SLC16A8 or SLC16A3.
- L-Lactate [extracellular space] + Sodium [extracellular space] <=> L-Lactate [cytosol] + Sodium [cytosol]. L-lactate reversible transport via sodium symport, no gene assigned.
- Lactose [Golgi apparatus] => Lactose [extracellular space]. lactose transport from Golgi to extracellular (via vesicle), no gene assigned.
- Leukotriene A4 [extracellular space] <=> Leukotriene A4 [cytosol]. leukotriene A4 transmembrane (homo sapiens) transport, no gene assigned.
- Leukotriene B4 [extracellular space] <=> Leukotriene B4 [cytosol]. leukotriene B4 transmembrane (homo sapiens) transport, no gene assigned.
- Leukotriene D4 [extracellular space] <=> Leukotriene D4 [cytosol]. leukotriene D4 transmembrane (homo sapiens) transport, no gene assigned.
- leukotriene E4 [extracellular space] <=> leukotriene E4 [cytosol]. leukotriene E4 transmembrane (homo sapiens) transport, no gene assigned.
- leukotriene F4 [extracellular space] <=> leukotriene F4 [cytosol]. leukotrieneF4 transmembrane (homo sapiens) transport, no gene assigned.
- Limonene [extracellular space] <=> Limonene [cytosol]. xenobiotic transport, no gene assigned.
- ATP [cytosol] + H2O [cytosol] + Lipoate [extracellular space] + 2 Sodium [extracellular space] => ADP [cytosol] + H+ [cytosol] + Lipoate [cytosol] + 2 Sodium [cytosol] + Phosphate [cytosol]. Lipoate transport via sodium symport, encoded by SLC5A6.
- linoelaidic acid (all trans C18:2) [extracellular space] <=> linoelaidic acid (all trans C18:2) [cytosol]. fatty acid transport via diffusion, no gene assigned.
- linoleic acid (all cis C18:2) n-6 [extracellular space] <=> linoleic acid (all cis C18:2) n-6 [cytosol]. Linoleic acid (n-C18:2) transport in via diffusion, no gene assigned.
- alpha-Linolenic acid, C18:3, n-3 [extracellular space] <=> alpha-Linolenic acid, C18:3, n-3 [cytosol]. fatty acid transport via diffusion, no gene assigned.
- gamma-linolenic acid [extracellular space] <=> gamma-linolenic acid [cytosol]. fatty acid transport via diffusion, no gene assigned.
- lysophosphatidylcholine (homo sapiens) [extracellular space] <=> lysophosphatidylcholine (homo sapiens) [cytosol]. lysophosphatidylcholine (homo sapiens) transport, no gene assigned.
- monoacylglycerol 2 (homo sapiens) [extracellular space] <=> monoacylglycerol 2 (homo sapiens) [cytosol]. monoacylglycerol 2 (homo sapiens) transport, no gene assigned.
- Maltose [extracellular space] <=> Maltose [cytosol]. maltose transport (uniport), encoded by SLC2A3.
- D-Mannose [extracellular space] <=> D-Mannose [cytosol]. mannose transport (uniport), encoded by SLC2A1 or SLC2A2 or SLC2A3.
- D-Mannose [extracellular space] + Sodium [extracellular space] <=> D-Mannose [cytosol] + Sodium [cytosol]. D-mannose transport via sodium cotransport, encoded by SLC5A9.
- Methanol [extracellular space] <=> Methanol [cytosol]. Methanol diffusion, no gene assigned.
- 2 ATP [cytosol] + 2 H2O [cytosol] + 3 Metanephrine [cytosol] => 2 ADP [cytosol] + 2 H+ [cytosol] + 2 Phosphate [cytosol] + 3 Metanephrine [extracellular space]. metanephrine secretion via secretory vesicle (ATP driven), no gene assigned.
- 3-mercaptolactate-cysteine disulfide [cytosol] => 3-mercaptolactate-cysteine disulfide [extracellular space]. 3-mercaptolactate-cysteine disulfide transport, extracellular, no gene assigned.
- L-Methionine [extracellular space] + Sodium [extracellular space] => L-Methionine [cytosol] + Sodium [cytosol]. L-methionine transport in via sodium symport, encoded by SLC6A14 or SLC22A5 or SLC38A2 or SLC38A1.
- L-Methionine [extracellular space] <=> L-Methionine [cytosol]. L-methionine transport via diffusion (extracellular to cytosol), encoded by SLC43A1 or SLC43A2.
- Methylglyoxal [cytosol] => Methylglyoxal [extracellular space]. Methylglyoxal transport (cytosol to extracellular), no gene assigned.
- N-Acetyl-beta-D-glucosaminyl-1,2-alpha-D-mannosyl-1,3-(N-acetyl-beta-D-glucosaminyl-1,2-alpha-D-mannosyl-1,6)-(N-acetyl-beta-D-glucosaminyl-1,4)-beta-D-mannosyl-1,4-N-acetyl-beta-D-glucosaminyl-R [Golgi apparatus] => N-Acetyl-beta-D-glucosaminyl-1,2-alpha-D-mannosyl-1,3-(N-acetyl-beta-D-glucosaminyl-1,2-alpha-D-mannosyl-1,6)-(N-acetyl-beta-D-glucosaminyl-1,4)-beta-D-mannosyl-1,4-N-acetyl-beta-D-glucosaminyl-R [extracellular space]. n2m2nmasn transport, Golgi to extracellular, no gene assigned.
- Nicotinate [extracellular space] => Nicotinate [cytosol]. Nicotinic acid uptake, no gene assigned.
- Sodium [extracellular space] <=> Sodium [cytosol]. sodium transport (uniport), encoded by SLC5A3 or SLC5A5 or SLC5A1.
- Sodium [cytosol] + H+ [extracellular space] <=> H+ [cytosol] + Sodium [extracellular space]. sodium proton antiporter (H:NA is 1:1), encoded by SLC9A2 or SLC9A3 or SLC9A4 or SLC9A5 or SLC9A1.
- Sodium [cytosol] + Ammonium [extracellular space] <=> Ammonium [cytosol] + Sodium [extracellular space]. sodium/ammonium proton antiporter, encoded by SLC9A2 or SLC9A3 or SLC9A1.
- Nicotinamide [extracellular space] => Nicotinamide [cytosol]. Nicotinamide acid uptake, no gene assigned.
- Ammonium [cytosol] + H+ [extracellular space] <=> H+ [cytosol] + Ammonium [extracellular space]. ammonia transport via proton antiport, encoded by RHAG or RHBG.
- Nifedipine c [extracellular space] <=> Nifedipine c [cytosol]. xenobiotic transport, no gene assigned.
- Nitric oxide [extracellular space] <=> Nitric oxide [cytosol]. NO transport (diffusion), no gene assigned.
- Naphthalene [extracellular space] <=> Naphthalene [cytosol]. xenobiotic transport, no gene assigned.
- Sulfate derivative of norepinephrine [cytosol] => Sulfate derivative of norepinephrine [extracellular space]. norepinephrine sulfate transport (diffusion), no gene assigned.
- Superoxide anion [cytosol] <=> Superoxide anion [extracellular space]. superoxide anion transport via diffusion (extracellular), no gene assigned.
- O2 [extracellular space] <=> O2 [cytosol]. o2 transport (diffusion), no gene assigned.
- 9-O-Acetylated GD3 (homo sapiens) [cytosol] <=> 9-O-Acetylated GD3 (homo sapiens) [extracellular space]. oagd3_hs transport, no gene assigned.
- 9-O-Acetylated GT3 (homo sapiens) [cytosol] <=> 9-O-Acetylated GT3 (homo sapiens) [extracellular space]. oagt3_hs transport, no gene assigned.
- octanoate (n-C8:0) [extracellular space] <=> octanoate (n-C8:0) [cytosol]. Octanoate transport via diffusion, no gene assigned.
- Omeprazole c [extracellular space] <=> Omeprazole c [cytosol]. xenobiotic transport, no gene assigned.
- naphthalene epoxide [extracellular space] <=> naphthalene epoxide [cytosol]. xenobiotic transport, no gene assigned.
- Ornithine [extracellular space] => Ornithine [cytosol]. ornithine transport via diffusion (extracellular to cytosol), encoded by SLC7A1 or SLC7A2 or SLC7A3.
- 1-alkyl 2-acteylglycerol 3-phosphocholine (homo sapiens) [extracellular space] <=> 1-alkyl 2-acteylglycerol 3-phosphocholine (homo sapiens) [cytosol]. Platelet activating factor transmembrane (homo sapiens) transport, no gene assigned.
- ATP [cytosol] + H2O [cytosol] + Phosphatidylcholine (homo sapiens) [cytosol] <=> ADP [cytosol] + H+ [cytosol] + Phosphate [cytosol] + Phosphatidylcholine (homo sapiens) [extracellular space]. phosphatidylcholine transporter, encoded by ABCB4 or ABCB4 or ABCB4.
- ATP [cytosol] + H2O [cytosol] + phosphatidylethanolamine (homo sapiens) [extracellular space] => ADP [cytosol] + H+ [cytosol] + phosphatidylethanolamine (homo sapiens) [cytosol] + Phosphate [cytosol]. phosphatidylethanolamine flippase, encoded by ATP8A1 or ATP10A.
- phosphatidylethanolamine (homo sapiens) [extracellular space] <=> phosphatidylethanolamine (homo sapiens) [cytosol]. phosphatidylethanolamin (homo sapiens) transport, no gene assigned.
- Perillyl alcohol [extracellular space] <=> Perillyl alcohol [cytosol]. xenobiotic transport, no gene assigned.
- phosphatidylglycerol (homo sapiens) [extracellular space] <=> phosphatidylglycerol (homo sapiens) [cytosol]. phosphatidylglycerol (homo sapiens) transport, no gene assigned.
- alpha-N-Phenylacetyl-L-glutamine [cytosol] <=> alpha-N-Phenylacetyl-L-glutamine [extracellular space]. PHEACGLN extracellular transport via diffusion, no gene assigned.
- Protoheme [extracellular space] => Protoheme [cytosol]. heme transport, encoded by SLC46A1.
- Sodium [extracellular space] + L-Phenylalanine [extracellular space] => Sodium [cytosol] + L-Phenylalanine [cytosol]. L-phenylalanine transport in via sodium symport, encoded by SLC6A14 or SLC38A4 or SLC38A2 or SLC38A1 or SLC7A1 or SLC7A2 or SLC7A3.
- L-Phenylalanine [extracellular space] <=> L-Phenylalanine [cytosol]. L-phenylalanine transport via diffusion (extracellular to cytosol), encoded by SLC43A2 or SLC16A10.
- ATP [cytosol] + H2O [cytosol] + Phylloquinone [extracellular space] => ADP [cytosol] + H+ [cytosol] + Phylloquinone [cytosol] + Phosphate [cytosol]. Phylloquinone transport, no gene assigned.
- phytanic acid [extracellular space] <=> phytanic acid [cytosol]. fatty acid transport via diffusion, no gene assigned.
- 3 Sodium [extracellular space] + Phosphate [extracellular space] <=> 3 Sodium [cytosol] + Phosphate [cytosol]. phosphate transport in/out via three Na+ symporter, encoded by SLC34A1 or SLC34A2.
- 3 Sodium [extracellular space] + Phosphate [extracellular space] => 3 Sodium [cytosol] + Phosphate [cytosol]. phosphate transport in/out via three Na+ symporter (irreversible), encoded by SLC17A3 or SLC17A1 or SLC17A2 or SLC17A4.
- 1.5 Sodium [extracellular space] + Phosphate [extracellular space] <=> 1.5 Sodium [cytosol] + Phosphate [cytosol]. phosphate transport in/out via Na+ symporter, encoded by SLC20A1 or SLC20A2.
- 2 Sodium [extracellular space] + Phosphate [extracellular space] <=> 2 Sodium [cytosol] + Phosphate [cytosol]. phosphate transport in/out via two Na+ symporter, encoded by SLC34A3.
- ATP [cytosol] + H2O [cytosol] + 2 Sodium [extracellular space] + (R)-Pantothenate [extracellular space] => ADP [cytosol] + H+ [cytosol] + 2 Sodium [cytosol] + Phosphate [cytosol] + (R)-Pantothenate [cytosol]. Pantothenate sodium symporter  II, encoded by SLC5A6.
- Propionate (n-C3:0) [extracellular space] => Propionate (n-C3:0) [cytosol]. Propionate transport, diffusion, no gene assigned.
- Progesterone [extracellular space] <=> Progesterone [cytosol]. progesterone transmembrane (homo sapiens) transport, no gene assigned.
- H+ [extracellular space] + D-Proline [extracellular space] <=> H+ [cytosol] + D-Proline [cytosol]. D-proline reversible transport via proton symport, encoded by SLC36A1.
- Prostaglandin F2alpha [extracellular space] <=> Prostaglandin F2alpha [cytosol]. prostaglandin uniport, encoded by SLC22A2 or SLC22A1 or SLC22A2.
- H+ [extracellular space] + L-Proline [extracellular space] <=> H+ [cytosol] + L-Proline [cytosol]. L-proline reversible transport via proton symport, encoded by SLC36A1.
- 2 Sodium [extracellular space] + L-Proline [extracellular space] <=> 2 Sodium [cytosol] + L-Proline [cytosol]. Proline transport (sodium symport) (2:1), encoded by SLC6A7.
- Sodium [extracellular space] + L-Proline [extracellular space] => Sodium [cytosol] + L-Proline [cytosol]. Na+/Proline-L symporter, encoded by SLC38A4 or SLC38A2 or SLC38A1.
- ATP [cytosol] + H2O [cytosol] + phosphatidylserine (homo sapiens) [extracellular space] => ADP [cytosol] + H+ [cytosol] + Phosphate [cytosol] + phosphatidylserine (homo sapiens) [cytosol]. phosphatidylserine flippase, encoded by ATP8A1 or ATP10A.
- phosphatidylserine (homo sapiens) [extracellular space] <=> phosphatidylserine (homo sapiens) [cytosol]. phosphatidylserine (homo sapiens) transport, no gene assigned.
- pentadecanoate [extracellular space] <=> pentadecanoate [cytosol]. fatty acid transport via diffusion, no gene assigned.
- Pyridoxamine [extracellular space] <=> Pyridoxamine [cytosol]. pyridoxamine transport via diffusion, no gene assigned.
- Pyridoxine [extracellular space] <=> Pyridoxine [cytosol]. pyridoxine transport via diffusion, no gene assigned.
- Pyridoxal [extracellular space] <=> Pyridoxal [cytosol]. pyridoxal transport via diffusion, no gene assigned.
- H+ [extracellular space] + Pyruvate [extracellular space] <=> H+ [cytosol] + Pyruvate [cytosol]. pyruvate reversible transport via proton symport, encoded by SLC16A1 or SLC16A7 or SLC16A3.
- Ribitol [cytosol] => Ribitol [extracellular space]. ribitol transport via passive diffusion, no gene assigned.
- fatty acid retinol [cytosol] => fatty acid retinol [extracellular space]. fatty acid retinol efflux, no gene assigned.
- fatty acid 9-cis-retinol [cytosol] => fatty acid 9-cis-retinol [extracellular space]. fatty acid retinol efflux (9-cis), no gene assigned.
- fatty acid 11-cis-retinol [cytosol] => fatty acid 11-cis-retinol [extracellular space]. fatty acid retinol efflux (11-cis), no gene assigned.
- retinoyl glucuronide [cytosol] => retinoyl glucuronide [extracellular space]. retinoyl glucuronide efflux, no gene assigned.
- Retinoate [cytosol] <=> Retinoate [extracellular space]. retinoic acid transport, no gene assigned.
- Retinol [extracellular space] => Retinol [cytosol]. Retinol transport via faciliated diffusion, no gene assigned.
- ATP [cytosol] + H2O [cytosol] + Riboflavin [extracellular space] => ADP [cytosol] + H+ [cytosol] + Phosphate [cytosol] + Riboflavin [cytosol]. riboflavin transport (ATP dependent), no gene assigned.
- D-Ribose [extracellular space] <=> D-Ribose [cytosol]. ribose transport via diffusion, no gene assigned.
- H+ [extracellular space] + D-Ribose [extracellular space] => H+ [cytosol] + D-Ribose [cytosol]. ribose transport in via proton symporter, no gene assigned.
- R total 2 position [extracellular space] <=> R total 2 position [cytosol]. fatty acid transmembrane transport, no gene assigned.
- R total 3 position [extracellular space] <=> R total 3 position [cytosol]. fatty acid transmembrane transport, no gene assigned.
- R total [extracellular space] <=> R total [cytosol]. fatty acid transmembrane transport, no gene assigned.
- PA6 [Golgi apparatus] => PA6 [extracellular space]. s2l2fn2m2masn transport, Golgi to extracellular, no gene assigned.
- Sarcosine [extracellular space] => Sarcosine [cytosol]. Sarcosine transport (extracellular to cytosol), no gene assigned.
- 3 Sodium [extracellular space] + Selenate [extracellular space] <=> 3 Sodium [cytosol] + Selenate [cytosol]. selenate transport via sodium symport, encoded by SLC13A1.
- sphingosylphosphorylcholine (homo sapiens) [cytosol] <=> sphingosylphosphorylcholine (homo sapiens) [extracellular space]. sphingosylphosphorylcholine transport (diffusion), no gene assigned.
- Sphinganine 1-phosphate [cytosol] <=> Sphinganine 1-phosphate [extracellular space]. sph1p transport, no gene assigned.
- Sphingosine 1-phosphate [cytosol] <=> Sphingosine 1-phosphate [extracellular space]. sphingosine-1-phosphate transport, no gene assigned.
- stearidonic acid C18:4, n-3 [extracellular space] <=> stearidonic acid C18:4, n-3 [cytosol]. fatty acid transport via diffusion, no gene assigned.
- 2 Sodium [extracellular space] + Succinate [extracellular space] <=> 2 Sodium [cytosol] + Succinate [cytosol]. succinate transport via sodium symport, encoded by SLC13A2.
- 3 Sodium [extracellular space] + Succinate [extracellular space] <=> 3 Sodium [cytosol] + Succinate [cytosol]. succinate transport via sodium symport, encoded by SLC13A3 or SLC13A3.
- D-Tagatose [extracellular space] => D-Tagatose [cytosol]. D-tagatose uptake via diffusion, no gene assigned.
- triacylglycerol (homo sapiens) [extracellular space] <=> triacylglycerol (homo sapiens) [cytosol]. triacylglycerol 2 (homo sapiens) transport, no gene assigned.
- 2 Sodium [extracellular space] + Taurine [extracellular space] <=> 2 Sodium [cytosol] + Taurine [cytosol]. taurine transport (sodium symport) (2:1), encoded by SLC6A6.
- paclitaxel [extracellular space] <=> paclitaxel [cytosol]. xenobiotic transport, no gene assigned.
- Thiocyanate [cytosol] => Thiocyanate [extracellular space]. Thiocyanate transport via diffusion (cytosol to extracellular), no gene assigned.
- taurochenodeoxycholate [extracellular space] <=> taurochenodeoxycholate [cytosol]. bile acid intracellular transport, no gene assigned.
- tetracosahexaenoic acid, n-3 [extracellular space] <=> tetracosahexaenoic acid, n-3 [cytosol]. fatty acid transport via diffusion, no gene assigned.
- tetracosapentaenoic acid, n-3 [extracellular space] <=> tetracosapentaenoic acid, n-3 [cytosol]. fatty acid transport via diffusion, no gene assigned.
- tetracosapentaenoic acid, n-6 [extracellular space] <=> tetracosapentaenoic acid, n-6 [cytosol]. fatty acid transport via diffusion, no gene assigned.
- tetracosatetraenoic acid n-6 [extracellular space] <=> tetracosatetraenoic acid n-6 [cytosol]. fatty acid transport via diffusion, no gene assigned.
- Sodium [extracellular space] + Thymidine [extracellular space] => Sodium [cytosol] + Thymidine [cytosol]. thymidine transport in via sodium symport, encoded by SLC28A1 or SLC28A3 or SLC28A1.
- 2 Sodium [extracellular space] + Thymidine [extracellular space] => 2 Sodium [cytosol] + Thymidine [cytosol]. thymidine transport (1:2 Na/Thymd cotransport), encoded by SLC28A3.
- H+ [cytosol] + Thiamin [extracellular space] <=> Thiamin [cytosol] + H+ [extracellular space]. Thiamine transport in via proton  antiport, encoded by SLC19A3 or SLC19A2.
- Thymidine [extracellular space] => Thymidine [cytosol]. thymd transport, encoded by SLC29A2 or SLC29A1.
- Thymine [extracellular space] <=> Thymine [cytosol]. thymine reversible transport via facilated diffusion, encoded by SLC29A2.
- timnodonic acid C20:5, n-3 [extracellular space] <=> timnodonic acid C20:5, n-3 [cytosol]. fatty acid transport via diffusion, no gene assigned.
- Tolbutamide c [extracellular space] <=> Tolbutamide c [cytosol]. xenobiotic transport, no gene assigned.
- Triiodothyronine sulfate [cytosol] => Triiodothyronine sulfate [extracellular space]. Triiodothyronine sulfate transport (diffusion), no gene assigned.
- L-Tryptophan [extracellular space] <=> L-Tryptophan [cytosol]. L-tryptophan transport, encoded by SLC16A10.
- Sodium [extracellular space] + L-Tryptophan [extracellular space] => Sodium [cytosol] + L-Tryptophan [cytosol]. L-tryptophan transport in via sodium symport, encoded by SLC6A14.
- ATP [cytosol] + H2O [cytosol] + testosterone glucuronide [cytosol] => ADP [cytosol] + H+ [cytosol] + Phosphate [cytosol] + testosterone glucuronide [extracellular space]. glucuronidated compound transport, encoded by ABCC1.
- testosterone sulfate [cytosol] <=> testosterone sulfate [extracellular space]. sulfonated testosterone transport, no gene assigned.
- Testosterone [extracellular space] <=> Testosterone [cytosol]. testosterone transmembrane (homo sapiens) transport, no gene assigned.
- 3 Sodium [extracellular space] + Thiosulfate [extracellular space] <=> 3 Sodium [cytosol] + Thiosulfate [cytosol]. thiosulfate transport via sodium symport, encoded by SLC13A1.
- tetradecanoate (n-C14:0) [extracellular space] => tetradecanoate (n-C14:0) [cytosol]. Tetradecanoate (n-C14:0) transport in via uniport, no gene assigned.
- tetradecanoate (n-C14:0) [extracellular space] <=> tetradecanoate (n-C14:0) [cytosol]. fatty acid transport, no gene assigned.
- Thromboxane A2 [extracellular space] <=> Thromboxane A2 [cytosol]. thromboxane A2 transport, no gene assigned.
- Tyramine O-sulfate [cytosol] => Tyramine O-sulfate [extracellular space]. Tyramine O-sulfate transport (diffusion), no gene assigned.
- L-Tyrosine [extracellular space] <=> L-Tyrosine [cytosol]. L-tyrosine transport, encoded by SLC16A10.
- Sodium [extracellular space] + L-Tyrosine [extracellular space] => Sodium [cytosol] + L-Tyrosine [cytosol]. L-tyrosine transport in via sodium symport, encoded by SLC6A14.
- Urate [cytosol] => Urate [extracellular space]. urate export from cytosol, no gene assigned.
- Uracil [extracellular space] <=> Uracil [cytosol]. uracil transport via facilated diffusion, encoded by SLC29A2.
- Urea [extracellular space] <=> Urea [cytosol]. Urea transport via facilitate diffusion, encoded by SLC14A1 or SLC14A2 or SLC5A5 or SLC5A1.
- H2O [extracellular space] + Urea [extracellular space] <=> H2O [cytosol] + Urea [cytosol]. urea, water cotransport, encoded by SLC5A1.
- Uridine [extracellular space] <=> Uridine [cytosol]. uridine facilated transport in cytosol, encoded by SLC29A2 or SLC29A1.
- Sodium [extracellular space] + Uridine [extracellular space] => Sodium [cytosol] + Uridine [cytosol]. uridine transport in via sodium symport, encoded by SLC28A1 or SLC28A2 or SLC28A3 or SLC28A1.
- 2 Sodium [extracellular space] + Uridine [extracellular space] => 2 Sodium [cytosol] + Uridine [cytosol]. uridine transport in via sodium symport (1:2), encoded by SLC28A3.
- vaccenic acid [extracellular space] <=> vaccenic acid [cytosol]. fatty acid transport via diffusion, no gene assigned.
- Sodium [extracellular space] + L-Valine [extracellular space] => Sodium [cytosol] + L-Valine [cytosol]. L-valine transport in via sodium symport, encoded by SLC6A14.
- L-Valine [extracellular space] <=> L-Valine [cytosol]. L-valine transport via diffusion (extracellular to cytosol), encoded by SLC43A1 or SLC43A2.
- Vitamin D2 [cytosol] => Vitamin D2 [extracellular space]. Vitamin D2 release, no gene assigned.
- omega hydroxy dodecanoate (n-C12:0) [extracellular space] <=> omega hydroxy dodecanoate (n-C12:0) [cytosol]. xenobiotic transport, no gene assigned.
- omega hydroxy hexadecanoate (n-C16:0) [extracellular space] <=> omega hydroxy hexadecanoate (n-C16:0) [cytosol]. xenobiotic transport, no gene assigned.
- w hydroxy testosterone [cytosol] <=> w hydroxy testosterone [extracellular space]. omega hydroxy testosterone transport, no gene assigned.
- omega hydroxy tetradecanoate (n-C14:0) [extracellular space] <=> omega hydroxy tetradecanoate (n-C14:0) [cytosol]. xenobiotic transport, no gene assigned.
- cholesterol ester (from FULLR2) [extracellular space] <=> cholesterol ester (from FULLR2) [cytosol]. cholesterol ester transporter, no gene assigned.
- cholesterol ester [extracellular space] <=> cholesterol ester [cytosol]. cholesterol ester transporter, no gene assigned.
- 7-alpha,24(S)-Dihydroxycholesterol [cytosol] <=> 7-alpha,24(S)-Dihydroxycholesterol [extracellular space]. 24 trihydroxy cholesterol transport, no gene assigned.
- 7-alpha,25-Dihydroxycholesterol [cytosol] <=> 7-alpha,25-Dihydroxycholesterol [extracellular space]. 25 trihydroxy cholesterol transport, no gene assigned.
- 7-alpha,27-Dihydroxycholesterol [cytosol] <=> 7-alpha,27-Dihydroxycholesterol [extracellular space]. 27 trihydroxy cholesterol transport, no gene assigned.
- Xylitol [extracellular space] <=> Xylitol [cytosol]. Xylitol transport via passive diffusion, no gene assigned.
- D-Xylose [extracellular space] <=> D-Xylose [cytosol]. D-xylose reversible transport, encoded by SLC2A3.
- gamma-Tocopherol [extracellular space] => gamma-Tocopherol [cytosol]. gamma-Tocopherol (Vit. E) transport, no gene assigned.
- 25-Hydroxyvitamin D2 [cytosol] => 25-Hydroxyvitamin D2 [extracellular space]. 25-hydroxyvitamin D2 transport from cytoplasm, no gene assigned.
- 25-Hydroxyvitamin D2 [extracellular space] => 25-Hydroxyvitamin D2 [cytosol]. 25-hydroxyvitamin D2 transport in cytoplasm, no gene assigned.
- 25-Hydroxyvitamin D3 [cytosol] => 25-Hydroxyvitamin D3 [extracellular space]. 25-hydroxyvitamin D3 transport from cytoplasm, no gene assigned.
- 25-Hydroxyvitamin D3 [extracellular space] => 25-Hydroxyvitamin D3 [cytosol]. 25-hydroxyvitamin D3 transport in cytoplasm, no gene assigned.
- 4-Aminobutanoate [extracellular space] + H+ [extracellular space] <=> 4-Aminobutanoate [cytosol] + H+ [cytosol]. 4-aminobutyrate reversible transport in via proton symport, encoded by SLC36A1.
- 4-Aminobutanoate [extracellular space] + 2 Sodium [extracellular space] <=> 4-Aminobutanoate [cytosol] + 2 Sodium [cytosol]. 4-aminobutyrate reversible transport in via sodium symport (1:2), encoded by SLC6A11 or SLC6A12 or SLC6A13 or SLC6A1.
- 3 4-Aminobutanoate [cytosol] + ATP [cytosol] + H2O [cytosol] => ADP [cytosol] + H+ [cytosol] + Phosphate [cytosol] + 3 4-Aminobutanoate [extracellular space]. GABA secretion via secretory vesicle (ATP driven), encoded by SLC32A1.
- adrenic acid [extracellular space] <=> adrenic acid [cytosol]. fatty acid transport via diffusion, no gene assigned.
- adrenic acid [cytosol] + Sodium [cytosol] <=> adrenic acid [extracellular space] + Sodium [extracellular space]. fatty acid electroneutral transport, encoded by SLC27A5 or SLC27A2.
- arachidonic acid [extracellular space] <=> arachidonic acid [cytosol]. fatty acid transport via diffusion, no gene assigned.
- arachidonic acid [cytosol] + Sodium [cytosol] <=> arachidonic acid [extracellular space] + Sodium [extracellular space]. fatty acid electroneutral transport, encoded by SLC27A5.
- Arachidic acid [extracellular space] <=> Arachidic acid [cytosol]. fatty acid transport via diffusion, no gene assigned.
- Arachidic acid [cytosol] + Sodium [cytosol] <=> Arachidic acid [extracellular space] + Sodium [extracellular space]. fatty acid electroneutral transport, encoded by SLC27A5.
- L-Carnitine [extracellular space] <=> L-Carnitine [cytosol]. L-carnitine reversible transport, encoded by SLC22A5.
- L-Carnitine [cytosol] + H+ [extracellular space] => H+ [cytosol] + L-Carnitine [extracellular space]. L-carnitine outward transport (H+ antiport), encoded by SLC22A4.
- L-Carnitine [extracellular space] => L-Carnitine [cytosol]. L-carnitine inward uniport, encoded by SLC22A4.
- L-Carnitine [extracellular space] + Sodium [extracellular space] => L-Carnitine [cytosol] + Sodium [cytosol]. L-carnitine inward transport by Na+ symport, encoded by SLC22A5.
- cervonic acid, C22:6 n-3 [extracellular space] <=> cervonic acid, C22:6 n-3 [cytosol]. fatty acid transport via diffusion, no gene assigned.
- cervonic acid, C22:6 n-3 [cytosol] + Sodium [cytosol] <=> cervonic acid, C22:6 n-3 [extracellular space] + Sodium [extracellular space]. fatty acid electroneutral transport, encoded by SLC27A5 or SLC27A2.
- 2 ATP [cytosol] + 3 Dopamine [cytosol] + 2 H2O [cytosol] => 2 ADP [cytosol] + 2 H+ [cytosol] + 2 Phosphate [cytosol] + 3 Dopamine [extracellular space]. Dopamine secretion via secretory vesicle (ATP driven), encoded by SLC18A1 or SLC18A2.
- Dopamine [extracellular space] + 2 Sodium [extracellular space] <=> Dopamine [cytosol] + 2 Sodium [cytosol]. Dopamine reversible transport in via sodium symport (1:2), encoded by SLC6A2 or SLC6A3.
- Dopamine [extracellular space] <=> Dopamine [cytosol]. Dopamine uniport, encoded by SLC22A2 or SLC22A2 or SLC22A3.
- Hexadecanoate (n-C16:0) [cytosol] + Sodium [cytosol] <=> Hexadecanoate (n-C16:0) [extracellular space] + Sodium [extracellular space]. fatty acid electroneutral transport, encoded by SLC27A4 or SLC27A3 or SLC27A1 or SLC27A1.
- Hexadecanoate (n-C16:0) [extracellular space] <=> Hexadecanoate (n-C16:0) [cytosol]. fatty acid transport via diffusion, no gene assigned.
- Sodium [cytosol] + octadecenoate (n-C18:1) [cytosol] <=> Sodium [extracellular space] + octadecenoate (n-C18:1) [extracellular space]. fatty acid electroneutral transport, encoded by SLC27A1 or SLC27A1.
- octadecenoate (n-C18:1) [extracellular space] <=> octadecenoate (n-C18:1) [cytosol]. fatty acid transport via diffusion, no gene assigned.
- Sodium [cytosol] + octadecanoate (n-C18:0) [cytosol] <=> Sodium [extracellular space] + octadecanoate (n-C18:0) [extracellular space]. fatty acid electroneutral transport, encoded by SLC27A1 or SLC27A1.
- octadecanoate (n-C18:0) [extracellular space] <=> octadecanoate (n-C18:0) [cytosol]. fatty acid transport via diffusion, no gene assigned.
- lignoceric acid [cytosol] + Sodium [cytosol] <=> lignoceric acid [extracellular space] + Sodium [extracellular space]. fatty acid electroneutral transport, encoded by SLC27A5 or SLC27A2.
- lignoceric acid [extracellular space] <=> lignoceric acid [cytosol]. fatty acid transport via diffusion, no gene assigned.
- Sodium [cytosol] + nervonic acid [cytosol] <=> Sodium [extracellular space] + nervonic acid [extracellular space]. fatty acid electroneutral transport, encoded by SLC27A5 or SLC27A2.
- nervonic acid [extracellular space] <=> nervonic acid [cytosol]. fatty acid transport via diffusion, no gene assigned.
- 2 ATP [cytosol] + 2 H2O [cytosol] + 3 Histamine [cytosol] => 2 ADP [cytosol] + 2 H+ [cytosol] + 2 Phosphate [cytosol] + 3 Histamine [extracellular space]. Histamine secretion via secretory vesicle (ATP driven), encoded by SLC18A1 or SLC18A2.
- Histamine [extracellular space] <=> Histamine [cytosol]. Histamine uniport, encoded by SLC22A2 or SLC22A2 or SLC22A3.
- L-Leucine [extracellular space] + Sodium [extracellular space] => L-Leucine [cytosol] + Sodium [cytosol]. L-leucine transport in via sodium symport, encoded by SLC6A14 or SLC3A2 or SLC38A4 or SLC38A1 or SLC7A1 or SLC7A2 or SLC7A3.
- L-Leucine [extracellular space] <=> L-Leucine [cytosol]. L-leucine transport via diffusion (extracellular to cytosol), encoded by SLC43A1 or SLC43A2.
- L-Leucine [cytosol] + L-Methionine [extracellular space] => L-Methionine [cytosol] + L-Leucine [extracellular space]. Methionine/Leucine exchange (Met in), encoded by SLC3A2 and SLC7A5.
- 2 ATP [cytosol] + 2 H2O [cytosol] + 3 Norepinephrine [cytosol] => 2 ADP [cytosol] + 2 H+ [cytosol] + 2 Phosphate [cytosol] + 3 Norepinephrine [extracellular space]. Noradrenaline secretion via secretory vesicle (ATP driven), encoded by SLC18A1 or SLC18A2.
- 2 Sodium [extracellular space] + Norepinephrine [extracellular space] <=> 2 Sodium [cytosol] + Norepinephrine [cytosol]. Norepinephrine reversible transport in via sodium symport (1:2), encoded by SLC6A2 or SLC6A3.
- Norepinephrine [extracellular space] <=> Norepinephrine [cytosol]. Norepinephrine uniport, encoded by SLC22A2 or SLC22A2 or SLC22A3.
- Vitamin D3 [cytosol] => Vitamin D3 [extracellular space]. Vitamin D3 release, no gene assigned.
- Vitamin D3 [extracellular space] => Vitamin D3 [cytosol]. Vitamin D3 uptake, no gene assigned.